# Nucleotide metabolism - Nocardioides sp. JS614
KEGG pathway nca01232
Organism: Nocardioides sp. JS614 (Prokaryotes > Bacteria > Actinomycetota > Nocardioides)
Projected from a reference pathway through KEGG orthologs, so not all of it need apply to this organism.
Class: Pathway map

Guanine ribonucleotide biosynthesis, IMP => GDP,GTP (module M00050, complete in this genome):
(1) IMP => Xanthosine 5'-phosphate. IMP + NAD+ + H2O <=> Xanthosine 5'-phosphate + NADH + H+ (R01130, EC 1.1.1.205). Catalysed by IMP dehydrogenase: Noca_3640, Noca_3645.
(2) Xanthosine 5'-phosphate => GMP. ATP + Xanthosine 5'-phosphate + Ammonia <=> AMP + Diphosphate + GMP (R01230, EC 6.3.5.2). Catalysed by GMP synthase (glutamine-hydrolysing): Noca_0829, Noca_2047, Noca_3631, Noca_4570. Alternatively: ATP + Xanthosine 5'-phosphate + L-Glutamine + H2O <=> AMP + Diphosphate + GMP + L-Glutamate (R01231, EC 6.3.5.2). Catalysed by GMP synthase (glutamine-hydrolysing): Noca_0829, Noca_2047, Noca_3631, Noca_4570.
(3) GMP <=> GDP. ATP + GMP <=> ADP + GDP (R00332, EC 2.7.4.8). Catalysed by guanylate kinase: Noca_2436.
(4) GDP <=> GTP. ATP + GDP <=> ADP + GTP (R00330, EC 2.7.4.6). Catalysed by nucleoside-diphosphate kinase: Noca_3466.

Pyrimidine ribonucleotide biosynthesis, UMP => UDP/UTP,CDP/CTP (module M00052, complete in this genome):
(1) UMP <=> UDP. ATP + UMP <=> ADP + UDP (R00158, EC 2.7.4.22). Catalysed by uridylate kinase: Noca_3241.
(2) UDP <=> UTP. ATP + UDP <=> ADP + UTP (R00156, EC 2.7.4.6). Catalysed by nucleoside-diphosphate kinase: Noca_3466.
(3) UTP => CTP. ATP + UTP + Ammonia <=> ADP + Orthophosphate + CTP (R00571, EC 6.3.4.2). Catalysed by CTP synthase: Noca_2485. Alternatively: ATP + UTP + L-Glutamine + H2O <=> ADP + Orthophosphate + CTP + L-Glutamate (R00573, EC 6.3.4.2). Catalysed by CTP synthase: Noca_2485.
(4) CTP <=> CDP. ATP + CDP <=> ADP + CTP (R00570, EC 2.7.4.6). Catalysed by nucleoside-diphosphate kinase: Noca_3466.

Adenine ribonucleotide degradation, AMP => Urate (module M00958, complete in this genome):
(1) AMP => IMP. Reaction R00181. No gene is listed for this step.
(2) IMP => Inosine. IMP + H2O <=> Inosine + Orthophosphate (R01126, EC 3.1.3.5). Catalysed by 5'-nucleotidase: Noca_2321, Noca_2322; 5'-nucleotidase: Noca_1242.
(3) From the substrate of step 1: AMP => Adenosine. AMP + H2O <=> Adenosine + Orthophosphate (R00183, EC 3.1.3.5). Catalysed by 5'-nucleotidase: Noca_2321, Noca_2322; 5'-nucleotidase: Noca_1242.
(4) Adenosine => Inosine. Adenosine + H2O <=> Inosine + Ammonia (R01560, EC 3.5.4.4). Catalysed by adenosine deaminase: Noca_0674, Noca_3533; purine-nucleoside/S-methyl-5'-thioadenosine phosphorylase / adenosine deaminase: Noca_3059.
(5) Inosine <=> Hypoxanthine. Inosine + Orthophosphate <=> Hypoxanthine + alpha-D-Ribose 1-phosphate (R01863, EC 2.4.2.1). Catalysed by purine-nucleoside phosphorylase: Noca_3521; purine-nucleoside phosphorylase: Noca_1513; purine-nucleoside/S-methyl-5'-thioadenosine phosphorylase / adenosine deaminase: Noca_3059.
(6) Hypoxanthine => Xanthine. Hypoxanthine + NAD+ + H2O <=> Xanthine + NADH + H+ (R01768, EC 1.17.1.4). Catalysed by xanthine dehydrogenase small subunit: Noca_1636; xanthine dehydrogenase large subunit: Noca_1637.
(7) Xanthine => Urate. Xanthine + NAD+ + H2O <=> Urate + NADH + H+ (R02103, EC 1.17.1.4). Catalysed by xanthine dehydrogenase small subunit: Noca_1636; xanthine dehydrogenase large subunit: Noca_1637.

Adenine ribonucleotide biosynthesis, IMP => ADP,ATP (module M00049, complete in this genome):
(1) IMP => N6-(1,2-Dicarboxyethyl)-AMP. GTP + IMP + L-Aspartate <=> GDP + Orthophosphate + N6-(1,2-Dicarboxyethyl)-AMP (R01135, EC 6.3.4.4). Catalysed by adenylosuccinate synthase: Noca_4344.
(2) N6-(1,2-Dicarboxyethyl)-AMP => AMP. N6-(1,2-Dicarboxyethyl)-AMP <=> Fumarate + AMP (R01083, EC 4.3.2.2). Catalysed by adenylosuccinate lyase: Noca_4341, Noca_4818, Noca_4837.
(3) AMP <=> ADP. ATP + AMP <=> 2 ADP (R00127, EC 2.7.4.3). Catalysed by adenylate kinase: Noca_3884.
(4) ADP <=> ATP. ATP + NDP <=> ADP + Nucleoside triphosphate (R00331, EC 2.7.4.6). Catalysed by nucleoside-diphosphate kinase: Noca_3466.

Guanine ribonucleotide degradation, GMP => Urate (module M00959, complete in this genome):
(1) GMP => Guanosine. GMP + H2O <=> Guanosine + Orthophosphate (R01227, EC 3.1.3.5). Catalysed by 5'-nucleotidase: Noca_2321, Noca_2322; 5'-nucleotidase: Noca_1242.
(2) Guanosine <=> Guanine. Guanosine + Orthophosphate <=> Guanine + alpha-D-Ribose 1-phosphate (R02147, EC 2.4.2.1). Catalysed by purine-nucleoside phosphorylase: Noca_3521; purine-nucleoside phosphorylase: Noca_1513; purine-nucleoside/S-methyl-5'-thioadenosine phosphorylase / adenosine deaminase: Noca_3059.
(3) Guanine => Xanthine. Guanine + H2O <=> Xanthine + Ammonia (R01676, EC 3.5.4.3). Catalysed by guanine deaminase: Noca_1141.
(4) Xanthine => Urate. Reaction R02103 (Noca_1636, Noca_1637), as in step 7 of module M00958.

Deoxyribonucleotide biosynthesis, ADP/GDP/CDP/UDP => dATP/dGTP/dCTP/dUTP (module M00053, partly present):
(1) ADP => dADP. dADP + Thioredoxin disulfide + H2O <=> Thioredoxin + ADP (R02017, EC 1.17.4.1). Catalysed by ribonucleoside-diphosphate reductase alpha chain: Noca_3811.
(2) dADP <=> dATP. ATP + dADP <=> ADP + dATP (R01137, EC 2.7.4.6). Catalysed by nucleoside-diphosphate kinase: Noca_3466.
(3) New starting compound: GDP => dGDP. dGDP + Thioredoxin disulfide + H2O <=> GDP + Thioredoxin (R02019, EC 1.17.4.1). Catalysed by ribonucleoside-diphosphate reductase alpha chain: Noca_3811.
(4) dGDP <=> dGTP. ATP + dGDP <=> ADP + dGTP (R01857, EC 2.7.4.6). Catalysed by nucleoside-diphosphate kinase: Noca_3466.
(5) New starting compound: CDP => dCDP. dCDP + Thioredoxin disulfide + H2O <=> Thioredoxin + CDP (R02024, EC 1.17.4.1). Catalysed by ribonucleoside-diphosphate reductase alpha chain: Noca_3811.
(6) dCDP <=> dCTP. ATP + dCDP <=> ADP + dCTP (R02326, EC 2.7.4.6). Catalysed by nucleoside-diphosphate kinase: Noca_3466.
(7) New starting compound: UDP <=> dUDP. dUDP + Thioredoxin disulfide + H2O <=> Thioredoxin + UDP (R02018, EC 1.17.4.1). Catalysed by ribonucleoside-diphosphate reductase alpha chain: Noca_3811.
(8) dUDP <=> dUTP. ATP + dUDP <=> ADP + dUTP (R02331, EC 2.7.4.6). Catalysed by nucleoside-diphosphate kinase: Noca_3466.

Pyrimidine deoxyribonucleotide biosynthesis, UDP => dTTP (module M00938, partly present):
(1) UDP <=> dUDP. Reaction R02018 (Noca_3811), as in step 7 of module M00053.
(2) dUDP <=> dUTP. Reaction R02331 (Noca_3466), as in step 8 of module M00053.
(3) dUTP => dUMP. dUTP + H2O <=> dUMP + Diphosphate (R02100, EC 3.6.1.23). Catalysed by dUTP diphosphatase: Noca_2908.
(4) dUMP => dTMP. dUMP + 5,10-Methylenetetrahydrofolate <=> Dihydrofolate + dTMP (R02101, EC 2.1.1.45). Catalysed by thymidylate synthase: Noca_2311.
(5) dTMP => dTDP. ATP + dTMP <=> ADP + dTDP (R02094, EC 2.7.4.9). Catalysed by dTMP kinase: Noca_0386.
(6) dTDP <=> dTTP. ATP + dTDP <=> ADP + dTTP (R02093, EC 2.7.4.6). Catalysed by nucleoside-diphosphate kinase: Noca_3466.

Further reactions:
Adenine <=> AMP. AMP + Diphosphate <=> Adenine + 5-Phospho-alpha-D-ribose 1-diphosphate (R00190, EC 2.4.2.7). Catalysed by adenine phosphoribosyltransferase: Noca_2391.
Hypoxanthine => IMP. IMP + Diphosphate <=> Hypoxanthine + 5-Phospho-alpha-D-ribose 1-diphosphate (R01132, EC 2.4.2.8). Catalysed by hypoxanthine phosphoribosyltransferase: Noca_0443.
GMP => IMP. IMP + Ammonia + NADP+ <=> GMP + NADPH + H+ (R01134, EC 1.7.1.7). Catalysed by GMP reductase: Noca_2608.
dGTP => Deoxyguanosine. dGTP + H2O <=> Deoxyguanosine + Triphosphate (R01856, EC 3.1.5.1). Catalysed by dGTPase: Noca_1945.
dGMP => Deoxyguanosine. dGMP + H2O <=> Deoxyguanosine + Orthophosphate (R01968, EC 3.1.3.5). Catalysed by 5'-nucleotidase: Noca_2321, Noca_2322; 5'-nucleotidase: Noca_1242.
Deoxyguanosine <=> Guanine. Deoxyguanosine + Orthophosphate <=> Guanine + 2-Deoxy-D-ribose 1-phosphate (R01969, EC 2.4.2.1). Catalysed by purine-nucleoside phosphorylase: Noca_3521; purine-nucleoside phosphorylase: Noca_1513.
Guanine => GMP. GMP + Diphosphate <=> Guanine + 5-Phospho-alpha-D-ribose 1-diphosphate (R01229, EC 2.4.2.8). Catalysed by hypoxanthine phosphoribosyltransferase: Noca_0443.
dGMP <=> dGDP. ATP + dGMP <=> ADP + dGDP (R02090, EC 2.7.4.8). Catalysed by guanylate kinase: Noca_2436.
Cytosine => Uracil. Cytosine + H2O <=> Uracil + Ammonia (R00974, EC 3.5.4.1). Catalysed by cytosine/creatinine deaminase: Noca_1495; cytosine/creatinine deaminase: Noca_4144.
Uracil => UMP. UMP + Diphosphate <=> Uracil + 5-Phospho-alpha-D-ribose 1-diphosphate (R00966, EC 2.4.2.9). Catalysed by uracil phosphoribosyltransferase: Noca_0275; pyrimidine operon attenuation protein / uracil phosphoribosyltransferase: Noca_2427.
UMP => Uridine. UMP + H2O <=> Uridine + Orthophosphate (R00963, EC 3.1.3.5). Catalysed by 5'-nucleotidase: Noca_2321, Noca_2322; 5'-nucleotidase: Noca_1242.
Uridine => UMP. ATP + Uridine <=> ADP + UMP (R00964, EC 2.7.1.48). Catalysed by uridine kinase: Noca_3531.
Uridine => UMP. GTP + Uridine <=> GDP + UMP (R00968, EC 2.7.1.48). Catalysed by uridine kinase: Noca_3531.
CMP => Cytidine. CMP + H2O <=> Cytidine + Orthophosphate (R00511, EC 3.1.3.5). Catalysed by 5'-nucleotidase: Noca_2321, Noca_2322; 5'-nucleotidase: Noca_1242.
Cytidine => CMP. ATP + Cytidine <=> ADP + CMP (R00513, EC 2.7.1.48). Catalysed by uridine kinase: Noca_3531.
CMP <=> CDP. ATP + CMP <=> ADP + CDP (R00512, EC 2.7.4.25). Catalysed by CMP/dCMP kinase: Noca_2501.
Cytidine => CMP. GTP + Cytidine <=> GDP + CMP (R00517, EC 2.7.1.48). Catalysed by uridine kinase: Noca_3531.
Cytidine => Uridine. Cytidine + H2O <=> Uridine + Ammonia (R01878, EC 3.5.4.5). Catalysed by cytidine deaminase: Noca_3537, Noca_4191.
dUMP => dUDP. ATP + dUMP <=> ADP + dUDP (R02098, EC 2.7.4.9). Catalysed by dTMP kinase: Noca_0386.
dUMP => Deoxyuridine. dUMP + H2O <=> Deoxyuridine + Orthophosphate (R02102, EC 3.1.3.5). Catalysed by 5'-nucleotidase: Noca_2321, Noca_2322; 5'-nucleotidase: Noca_1242.
Deoxyuridine => dUMP. ATP + Deoxyuridine <=> ADP + dUMP (R02099, EC 2.7.1.21). Catalysed by thymidine kinase: Noca_2919.
dCMP => Deoxycytidine. dCMP + H2O <=> Deoxycytidine + Orthophosphate (R01664, EC 3.1.3.5). Catalysed by 5'-nucleotidase: Noca_2321, Noca_2322; 5'-nucleotidase: Noca_1242.
dCMP <=> dCDP. ATP + dCMP <=> ADP + dCDP (R01665, EC 2.7.4.25). Catalysed by CMP/dCMP kinase: Noca_2501.
Deoxycytidine => Deoxyuridine. Deoxycytidine + H2O <=> Deoxyuridine + Ammonia (R02485, EC 3.5.4.5). Catalysed by cytidine deaminase: Noca_3537, Noca_4191.
dCTP => dUTP. dCTP + H2O <=> dUTP + Ammonia (R02325, EC 3.5.4.13). Catalysed by dCTP deaminase: Noca_4412.
dTMP => Thymidine. dTMP + H2O <=> Thymidine + Orthophosphate (R01569, EC 3.1.3.5). Catalysed by 5'-nucleotidase: Noca_2321, Noca_2322; 5'-nucleotidase: Noca_1242.
Thymidine => dTMP. ATP + Thymidine <=> ADP + dTMP (R01567, EC 2.7.1.21). Catalysed by thymidine kinase: Noca_2919.
Thymidine <=> Thymine. Thymidine + Orthophosphate <=> Thymine + 2-Deoxy-D-ribose 1-phosphate (R01570, EC 2.4.2.4). Catalysed by thymidine phosphorylase: Noca_3535.
dTTP => dTMP. dTTP + H2O <=> dTMP + Diphosphate (R11323, EC 3.6.1.-). Catalysed by nucleoside triphosphate pyrophosphatase: Noca_3504.
Adenosine <=> AMP. ATP + Adenosine <=> ADP + AMP (R00185, EC 2.7.1.20). Catalysed by adenosine kinase: Noca_3144.
Adenosine <=> Adenine. Adenosine + Orthophosphate <=> Adenine + alpha-D-Ribose 1-phosphate (R01561, EC 2.4.2.1). Catalysed by purine-nucleoside phosphorylase: Noca_3521; purine-nucleoside phosphorylase: Noca_1513; purine-nucleoside/S-methyl-5'-thioadenosine phosphorylase / adenosine deaminase: Noca_3059.
Xanthine => Xanthosine 5'-phosphate. Xanthosine 5'-phosphate + Diphosphate <=> Xanthine + 5-Phospho-alpha-D-ribose 1-diphosphate (R02142, EC 2.4.2.8). Catalysed by hypoxanthine phosphoribosyltransferase: Noca_0443.
Xanthosine 5'-phosphate => Xanthosine. Xanthosine 5'-phosphate + H2O <=> Xanthosine + Orthophosphate (R02719, EC 3.1.3.5). Catalysed by 5'-nucleotidase: Noca_2321, Noca_2322; 5'-nucleotidase: Noca_1242.
Xanthosine <=> Xanthine. Xanthosine + Orthophosphate <=> Xanthine + alpha-D-Ribose 1-phosphate (R02297, EC 2.4.2.1). Catalysed by purine-nucleoside phosphorylase: Noca_3521; purine-nucleoside phosphorylase: Noca_1513.
UTP => UMP. UTP + H2O <=> UMP + Diphosphate (R00662, EC 3.6.1.-). Catalysed by nucleoside triphosphate pyrophosphatase: Noca_3504.
CTP => CMP. CTP + H2O <=> CMP + Diphosphate (R00515, EC 3.6.1.-). Catalysed by nucleoside triphosphate pyrophosphatase: Noca_3504.
XTP => Xanthosine 5'-phosphate. XTP + H2O <=> Xanthosine 5'-phosphate + Diphosphate (R02720, EC 3.6.1.66). Catalysed by XTP/dITP diphosphohydrolase: Noca_1324.
dIDP <=> dITP. ATP + dIDP <=> ADP + dITP (R03530, EC 2.7.4.6). Catalysed by nucleoside-diphosphate kinase: Noca_3466.
dITP => 2'-Deoxyinosine 5'-phosphate. dITP + H2O <=> 2'-Deoxyinosine 5'-phosphate + Diphosphate (R03531, EC 3.6.1.66). Catalysed by XTP/dITP diphosphohydrolase: Noca_1324.
2'-Deoxyinosine 5'-phosphate => Deoxyinosine. 2'-Deoxyinosine 5'-phosphate + H2O <=> Deoxyinosine + Orthophosphate (R12958, EC 3.1.3.5). Catalysed by 5'-nucleotidase: Noca_2321, Noca_2322; 5'-nucleotidase: Noca_1242.
Deoxyinosine <=> Hypoxanthine. Deoxyinosine + Orthophosphate <=> Hypoxanthine + 2-Deoxy-D-ribose 1-phosphate (R02748, EC 2.4.2.1). Catalysed by purine-nucleoside phosphorylase: Noca_3521; purine-nucleoside phosphorylase: Noca_1513.
IDP <=> ITP. ATP + IDP <=> ADP + ITP (R00722, EC 2.7.4.6). Catalysed by nucleoside-diphosphate kinase: Noca_3466.
dAMP <=> dADP. ATP + dAMP <=> ADP + dADP (R01547, EC 2.7.4.3). Catalysed by adenylate kinase: Noca_3884.
dAMP => Deoxyadenosine. dAMP + H2O <=> Deoxyadenosine + Orthophosphate (R02088, EC 3.1.3.5). Catalysed by 5'-nucleotidase: Noca_2321, Noca_2322; 5'-nucleotidase: Noca_1242.
Deoxyadenosine => Deoxyinosine. Deoxyadenosine + H2O <=> Deoxyinosine + Ammonia (R02556, EC 3.5.4.4). Catalysed by adenosine deaminase: Noca_0674, Noca_3533.
Deoxyadenosine <=> Adenine. Deoxyadenosine + Orthophosphate <=> Adenine + 2-Deoxy-D-ribose 1-phosphate (R02557, EC 2.4.2.1). Catalysed by purine-nucleoside phosphorylase: Noca_3521; purine-nucleoside phosphorylase: Noca_1513.

Modules complete in this genome:
Adenine ribonucleotide biosynthesis, IMP => ADP,ATP (M00049)
Guanine ribonucleotide biosynthesis, IMP => GDP,GTP (M00050)
Pyrimidine ribonucleotide biosynthesis, UMP => UDP/UTP,CDP/CTP (M00052)
Guanine ribonucleotide degradation, GMP => Urate (M00959)
Adenine ribonucleotide degradation, AMP => Urate (M00958)
